One subsystem of 1311.625 (emmamglass/ProbioticsAndWomensHealth), a genome-scale metabolic model of Streptococcus agalactiae: 8 reactions and 7 genes.
The model file names no subsystems; reactions are grouped by the subsystem or pathway that their identifiers have in BiGG, VMH, KEGG or MetaCyc, so a group may be only a fragment of its pathway.
The model names genes by KEGG entries, such as sagt:GBSCOH1_0764. These are probably homologs, not this organism's own genes.

reaction | equation | compartment | EC | gene rule | PMID
Thiamin Hydrolase | Toxopyrimidine + 4-Methyl-5--2-hydroxyethyl-thiazole → Thiamin + H2O | cytosol | 3.5.99.2 | sagt:GBSCOH1_0764 | -
Thiamine Pyrophosphokinase | ATP + Thiamin ⇌ AMP + TPP + H+ | cytosol | 2.7.6.2 | sag:SAG1775 | -
Thiamin Diphosphate Phosphohydrolase | H2O + TPP ⇌ Phosphate + H+ + Thiamine phosphate | cytosol | 3.6.1.15 | psuu:Psuf_007680 or sagt:GBSCOH1_1623 | -
Tmp-Ppase | 4-Methyl-5--2-phosphoethyl-thiazole + 4-Amino-2-methyl-5-diphosphomethylpyrimidine + H+ ⇌ Thiamine phosphate + PPi | cytosol | 2.5.1.3 | sagt:GBSCOH1_0767 | -
Rxnqt-4191.D | H2O + Thiamine phosphate → Phosphate + H+ + Thiamin | cytosol | 3.1.3.-, 3.1.3.100, 3.1.3.2 | psuu:Psuf_007680 or sagt:GBSCOH1_1623 | -
Hydroxyethylthiazole Kinase | ATP + 4-Methyl-5--2-hydroxyethyl-thiazole ⇌ ADP + H+ + 4-Methyl-5--2-phosphoethyl-thiazole | cytosol | 2.7.1.50 | sagt:GBSCOH1_0766 | -
Hydroxymethylpyrimidine Kinase (Phosphorylating) | ATP + Toxopyrimidine ⇌ ADP + H+ + 4-Amino-5-phosphomethyl-2-methylpyrimidine | cytosol | 2.7.1.49 | sag:SAG0840 | -
Hydroxymethylpyrimidine Phosphokinase | 4-Amino-5-phosphomethyl-2-methylpyrimidine + ATP ⇌ ADP + 4-Amino-2-methyl-5-diphosphomethylpyrimidine | cytosol | 2.7.4.7 | sag:SAG0840 | -

Genes: sagt:GBSCOH1_0764, sagt:GBSCOH1_0767, psuu:Psuf_007680, sagt:GBSCOH1_1623, sagt:GBSCOH1_0766, sag:SAG0840, sag:SAG1775

Subsystem: Thiamine metabolism